One subsystem of 1236608.7 (emmamglass/PATHGENN), a genome-scale metabolic model of Moraxella catarrhalis BBH18: 16 reactions and 16 genes.
The model file names no subsystems; reactions are grouped by the subsystem or pathway that their identifiers have in BiGG, VMH, KEGG or MetaCyc, so a group may be only a fragment of its pathway.
Identifiers like mct:MCR_0805 are KEGG genes, often of other species, which seem to stand in for this genome's matching genes.

1. Phosphoribosyladenosine Triphosphate:Pyrophosphate Phosphoribosyltransferase, EC 2.4.2.17
   ATP + PRPP → Phosphoribosyl-ATP + PPi + H+  (cytosol)
   Genes: mct:MCR_0805 or mct:MCR_1747

2. Phosphoribosyl-Atp Pyrophosphatase, EC 3.6.1.31
   H2O + Phosphoribosyl-ATP → Phosphoribosyl-AMP + PPi + 2 H+  (cytosol)
   Genes: mct:MCR_0128

3. 1-(5-phospho-D-ribosyl)-AMP 1,6-hydrolase, EC 3.5.4.19
   H2O + Phosphoribosyl-AMP ⇌ phosphoribosylformiminoaicar-phosphate  (cytosol)
   Genes: mct:MCR_0128

4. 1-(5-Phosphoribosyl)-5-[(5-Phosphoribosylamino)Methylideneamino]Imidazole-4-Carboxamide Ketol-Isomerase, EC 5.3.1.16
   phosphoribosylformiminoaicar-phosphate ⇌ phosphoribulosylformimino-AICAR-phosphate  (cytosol)
   Genes: mct:MCR_1457

5. GLUTAMIDOTRANS-RXN, EC 2.4.2.-, 4.1.3.-, 4.3.2.10
   phosphoribulosylformimino-AICAR-phosphate + L-Glutamine → D-erythro-imidazol-glycerol-phosphate + L-Glutamate + H+ + AICAR  (cytosol)
   Genes: mct:MCR_1856 or rsy:RSUY_05230 or mct:MCR_1784

6. 5-Amino-2-oxopentanoate:2-oxoglutarate aminotransferase, EC 2.6.1.9
   imidazole acetol-phosphate + L-Glutamate ⇌ L-histidinol-phosphate + 2-Oxoglutarate  (cytosol)
   Genes: mct:MCR_1745

7. N-Formimino-L-glutamate formiminohydrolase, EC 3.5.3.8
   Formamide + L-Glutamate → N-Formimino-L-glutamate + H2O  (cytosol)
   Genes: mct:MCR_0397

8. N-Formimino-L-glutamate iminohydrolase, EC 3.5.3.13
   H2O + N-Formimino-L-glutamate ⇌ N-Formyl-L-glutamate + NH3  (cytosol)
   Genes: mno:Mnod_1040

9. N-Formyl-L-glutamate amidohydrolase, EC 3.5.1.68
   N-Formyl-L-glutamate + H2O → L-Glutamate + Formate  (cytosol)

10. D-erythro-1-(Imidazol-4-yl)glycerol 3-phosphate hydro-lyase, EC 4.2.1.19
   D-erythro-imidazol-glycerol-phosphate → H2O + imidazole acetol-phosphate  (cytosol)
   Genes: mct:MCR_1855

11. 4-imidazolone-5-propanoate amidohydrolase, EC 3.5.2.7
   4-Imidazolone-5-propanoate + H2O → N-Formimino-L-glutamate  (cytosol)
   Genes: mct:MCR_0398

12. Histidinol dehydrogenase, EC 1.1.1.23
   L-Histidinol + NAD ⇌ NADH + H+ + L-Histidinal  (cytosol)
   Genes: mct:MCR_1746

13. Histidinal dehydrogenase, EC 1.1.1.23
   L-Histidinal + H2O + NAD ⇌ L-Histidine + NADH + 2 H+  (cytosol)
   Genes: mct:MCR_1746

14. L-Histidine Ammonia-Lyase (Urocanate-Forming), EC 4.3.1.3
   L-Histidine → Urocanate + NH3  (cytosol)
   Genes: mct:MCR_0396

15. 4,5-Dihydro-4-oxo-5-imidazolepropanoate hydro-lyase, EC 4.2.1.49
   4-Imidazolone-5-propanoate ⇌ H2O + Urocanate  (cytosol)
   Genes: mct:MCR_0395

16. Imidazole acetaldehyde:NAD+ oxidoreductase, EC 1.2.1.3
   Imidazole acetaldehyde + H2O + NAD ⇌ 4-Imidazoleacetate + NADH + 2 H+  (cytosol)
   Genes: sld:T261_0279

Subsystem: Histidine metabolism